AGORA 1.03 Bacteroides faecis MAJ27: Glycolysis/gluconeogenesis
Organism: Bacteroides faecis MAJ27
28 reactions and 47 genes.

reaction | equation | compartment | EC | gene rule | PMID
ACS: Acetyl Coenzyme A Synthetase | acetate + ATP + CoA → Acetyl-CoA + AMP + Diphosphate | cytosol | 6.2.1.1 | 1077285.3.peg.3928 | -
PDHbr: pyruvate dehydrogenase (dihydrolipoamide) reversible | S-Acetyldihydrolipoamide + CoA ⇌ Acetyl-CoA + dihydrolipoamide | cytosol | 2.3.1.12, 2.3.1.168 | g.23927.CDS.2543 | -
PDHc: pyruvate dehydrogenase (dihydrolipoamide dehydrogenase) | dihydrolipoamide + NAD+ → H+ + lipoamide + NADH | cytosol | - | g.23927.CDS.198 or g.23927.CDS.1942 or (g.23927.CDS.424 or g.23927.CDS.4285) | -
PDHa: pyruvate dehydrogenase (lipoamide) | H+ + lipoamide + pyruvate → S-Acetyldihydrolipoamide + CO2 | cytosol | 1.2.4.1 | - | -
ALCD2x: alcohol dehydrogenase (ethanol) | ethanol + NAD+ ⇌ acetaldehyde + H+ + NADH | cytosol | 1.1.1.1, 1.1.1.71 | (g.23927.CDS.1596 or g.23927.CDS.1180) or (g.23927.CDS.1180 or g.23927.CDS.1596) | -
ENO: Enolase | D-Glycerate 2-phosphate ⇌ H2O + Phosphoenolpyruvate | cytosol | 4.2.1.11 | 1077285.3.peg.2132 | -
PYK: Pyruvate Kinase | ADP + H+ + Phosphoenolpyruvate → ATP + pyruvate | cytosol | 2.7.1.40 | g.23927.CDS.186 | -
PPDK: Pyruvate,phosphate dikinase. | ATP + phosphate + pyruvate → AMP + H+ + Phosphoenolpyruvate + Diphosphate | cytosol | 2.7.9.1 | g.23927.CDS.3450 | -
PPS: phosphoenolpyruvate synthase | ATP + H2O + pyruvate → AMP + 2 H+ + Phosphoenolpyruvate + phosphate | cytosol | 2.7.9.2 | g.23927.CDS.4694 | -
FRUK: fructose-1-phosphate kinase | ATP + D-Fructose 1-phosphate → ADP + D-Fructose 1,6-bisphosphate + H+ | cytosol | 2.7.1.56 | g.23927.CDS.2597 | -
FBA: Fructose-Bisphosphate Aldolase | D-Fructose 1,6-bisphosphate ⇌ Dihydroxyacetone phosphate + Glyceraldehyde 3-phosphate | cytosol | 4.1.2.13 | 1077285.3.peg.2694 or 1077285.3.peg.4135 or 1077285.3.peg.4169 | -
TPI: Triose-Phosphate Isomerase | Dihydroxyacetone phosphate ⇌ Glyceraldehyde 3-phosphate | cytosol | 5.3.1.1 | 1077285.3.peg.1392 or 1077285.3.peg.1393 | -
GAPD: Glyceraldehyde-3-Phosphate Dehydrogenase | Glyceraldehyde 3-phosphate + NAD+ + phosphate ⇌ 3-Phospho-D-glyceroyl phosphate + H+ + NADH | cytosol | 1.2.1.12, 1.2.1.59 | 1077285.3.peg.1737 | -
PGK: Phosphoglycerate Kinase | 3-Phospho-D-glycerate + ATP ⇌ 3-Phospho-D-glyceroyl phosphate + ADP | cytosol | 2.7.2.3 | 1077285.3.peg.4150 | -
FBP: Fructose-Bisphosphatase | D-Fructose 1,6-bisphosphate + H2O → D-Fructose 6-phosphate + phosphate | cytosol | 3.1.3.11 | 1077285.3.peg.2876 | -
G6PI3: beta-D-Glucose 6-phosphate ketol-isomerase | beta-D-glucose 6-phosphate ⇌ D-Fructose 6-phosphate | cytosol | 5.3.1.9 | g.23927.CDS.4616 | -
PFK: Phosphofructokinase | ATP + D-Fructose 6-phosphate → ADP + D-Fructose 1,6-bisphosphate + H+ | cytosol | 2.7.1.11 | 1077285.3.peg.2698 or 1077285.3.peg.4575 or 1077285.3.peg.874 | -
PFK(ppi): Pyrophosphate--fructose 6-phosphate 1-phosphotransferase, beta subunit (EC 2.7.1.90) | D-Fructose 6-phosphate + Diphosphate → D-Fructose 1,6-bisphosphate + H+ + phosphate | cytosol | - | 1077285.3.peg.2556 | -
PGI: Glucose-6-Phosphate Isomerase | D-Glucose 6-phosphate ⇌ D-Fructose 6-phosphate | cytosol | 5.3.1.9 | 1077285.3.peg.4656 | -
GALM1r: aldose 1-epimerase (glucose), reversible | beta D-glucose ⇌ D-glucose | cytosol | - | g.23927.CDS.2155 or g.23927.CDS.1039 or g.23927.CDS.2614 or g.23927.CDS.1630 or g.23927.CDS.2 | -
HEX1: Hexokinase (D-Glucose:ATP) | ATP + D-glucose → ADP + D-Glucose 6-phosphate + H+ | cytosol | 2.7.1.1, 2.7.1.2 | 1077285.3.peg.125 or 1077285.3.peg.148 or 1077285.3.peg.2213 | -
G6PI: alpha-D-Glucose 6-phosphate ketol-isomerase | D-Glucose 6-phosphate ⇌ beta-D-glucose 6-phosphate | cytosol | 5.1.3.15, 5.3.1.9 | g.23927.CDS.4616 | -
PGMT2: phosphoglucomutase | beta D-Glucose 1-phosphate ⇌ beta-D-glucose 6-phosphate | cytosol | - | g.23927.CDS.4393 or g.23927.CDS.4393 | -
PGMT: Phosphoglucomutase | D-Glucose 1-phosphate ⇌ D-Glucose 6-phosphate | cytosol | 5.4.2.2, 5.4.2.5, 5.4.2.8 | g.23927.CDS.4113 or g.23927.CDS.4393 | -
HEXb: ATPD-glucose 6-phosphotransferase | ATP + beta D-glucose → ADP + beta-D-glucose 6-phosphate + H+ | cytosol | - | (g.23927.CDS.1951 or g.23927.CDS.725) or g.23927.CDS.159 | -
PEPCK: Phosphoenolpyruvate Carboxykinase (GTP) | GTP + Oxaloacetate → CO2 + GDP + Phosphoenolpyruvate | cytosol | - | g.23927.CDS.2933 | -
PFK_2: Phosphofructokinase | ATP + D-Tagatose 6-phosphate → ADP + H+ + D-Tagatose 1,6-biphosphate | cytosol | 2.7.1.11, 2.7.1.144, 2.7.1.56 | (g.23927.CDS.2739 or g.23927.CDS.4643 or g.23927.CDS.428) or g.23927.CDS.2597 | -
PGM: Phosphoglycerate Mutase | D-Glycerate 2-phosphate ⇌ 3-Phospho-D-glycerate | cytosol | 5.4.2.1, 5.4.2.11, 5.4.2.12 | 1077285.3.peg.2695 or 1077285.3.peg.4136 or 1077285.3.peg.945 | -